galactolipid synthesis, prokaryotic pathway in Arabidopsis thaliana
Subsystem of Model Exported from COBRA Toolbox (emilpaulitz/PCM), a genome-scale metabolic model of Arabidopsis thaliana. It holds 25 reactions and 3 genes.

1. monogalactosyldiacylglycerol synthase, EC 2.4.1.46
   UDP-alpha-D-galactose [chloroplast] + [GL0201] DG(16:0/16:0) [chloroplastMembrane] => Uridine diphosphate [chloroplast] + H+, proton [chloroplast] + [GL0501] MGDG(16:0/16:0) [chloroplastMembrane]
   Evidence: PMID 11553816

2. palmitoyl-(glycerolipid) 7-desaturase, EC 1.14.19.42
   O2, oxygen [chloroplast] + 2 H+, proton [chloroplast] + 2 Reduced ferredoxin [chloroplast] + [GL0501] MGDG(16:0/16:0) [chloroplastMembrane] => 2 H2O, water [chloroplast] + 2 Oxidized ferredoxin [chloroplast] + [GL0501] MGDG(16:0/16:1(7Z)) [chloroplastMembrane]
   Evidence: PMID 15579662

3. palmitoyl-(glycerolipid) 7-desaturase, EC 1.14.19.42
   O2, oxygen [chloroplast] + 2 H+, proton [chloroplast] + 2 Reduced ferredoxin [chloroplast] + [GL0501] MGDG(16:0/16:1(7Z)) [chloroplastMembrane] => 2 H2O, water [chloroplast] + 2 Oxidized ferredoxin [chloroplast] + [GL0501] MGDG(16:1(7Z)/16:1(7Z)) [chloroplastMembrane]
   Evidence: PMID 15579662

4. omega-6 fatty acid desaturase, chloroplastic, EC 1.14.19.23
   O2, oxygen [chloroplast] + 2 H+, proton [chloroplast] + 2 Reduced ferredoxin [chloroplast] + [GL0501] MGDG(16:1(7Z)/16:1(7Z)) [chloroplastMembrane] => 2 H2O, water [chloroplast] + 2 Oxidized ferredoxin [chloroplast] + [GL0501] MGDG(16:1(7Z)/16:2(7Z,10Z)) [chloroplastMembrane]
   Genes: LOC121981666 or LOC121985531

5. omega-6 fatty acid desaturase, chloroplastic, EC 1.14.19.23
   O2, oxygen [chloroplast] + 2 H+, proton [chloroplast] + 2 Reduced ferredoxin [chloroplast] + [GL0501] MGDG(16:1(7Z)/16:2(7Z,10Z)) [chloroplastMembrane] => 2 H2O, water [chloroplast] + 2 Oxidized ferredoxin [chloroplast] + [GL0501] MGDG(16:2(7Z,10Z)/16:2(7Z,10Z)) [chloroplastMembrane]
   Genes: LOC121981666 or LOC121985531

6. sn-2 acyl-lipid omega-3 desaturase, chloroplastic, EC 1.14.19.35
   O2, oxygen [chloroplast] + 2 H+, proton [chloroplast] + 2 Reduced ferredoxin [chloroplast] + [GL0501] MGDG(16:2(7Z,10Z)/16:2(7Z,10Z)) [chloroplastMembrane] => 2 H2O, water [chloroplast] + 2 Oxidized ferredoxin [chloroplast] + [GL0501] MGDG(16:2(7Z,10Z)/16:3(7Z,10Z,13Z)) [chloroplastMembrane]
   Genes: LOC122000948
   Evidence: PMID 15545277

7. omega-6 fatty acid desaturase, chloroplastic, EC 1.14.19.23
   O2, oxygen [chloroplast] + 2 H+, proton [chloroplast] + 2 Reduced ferredoxin [chloroplast] + [GL0501] MGDG(16:0/16:1(7Z)) [chloroplastMembrane] => 2 H2O, water [chloroplast] + 2 Oxidized ferredoxin [chloroplast] + [GL0501] MGDG(16:0/16:2(7Z,10Z)) [chloroplastMembrane]
   Genes: LOC121981666 or LOC121985531

8. sn-2 acyl-lipid omega-3 desaturase, chloroplastic, EC 1.14.19.35
   O2, oxygen [chloroplast] + 2 H+, proton [chloroplast] + 2 Reduced ferredoxin [chloroplast] + [GL0501] MGDG(16:0/16:2(7Z,10Z)) [chloroplastMembrane] => 2 H2O, water [chloroplast] + 2 Oxidized ferredoxin [chloroplast] + [GL0501] MGDG(16:0/16:3(7Z,10Z,13Z)) [chloroplastMembrane]
   Genes: LOC122000948
   Evidence: PMID 15545277

9. digalactosyldiacylglycerol synthase, EC 2.4.1.241
   UDP-alpha-D-galactose [chloroplast] + [GL0501] MGDG(16:0/16:1(7Z)) [chloroplastMembrane] => Uridine diphosphate [chloroplast] + H+, proton [chloroplast] + [GL0501] DGDG(16:0_16:1(7Z)) [chloroplastMembrane]

10. omega-6 fatty acid desaturase, chloroplastic, EC 1.14.19.23
   O2, oxygen [chloroplast] + 2 H+, proton [chloroplast] + 2 Reduced ferredoxin [chloroplast] + [GL0501] MGDG(18:1(9Z)/16:1(7Z)), prokaryotic [chloroplastMembrane] => 2 H2O, water [chloroplast] + 2 Oxidized ferredoxin [chloroplast] + [GL0501] MGDG(18:2(9Z,12Z)/16:1(7Z)), prokaryotic [chloroplastMembrane]
   Genes: LOC121981666 or LOC121985531

11. omega-6 fatty acid desaturase, chloroplastic, EC 1.14.19.23
   O2, oxygen [chloroplast] + 2 H+, proton [chloroplast] + 2 Reduced ferredoxin [chloroplast] + [GL0501] MGDG(18:2(9Z,12Z)/16:1(7Z)), prokaryotic [chloroplastMembrane] => 2 H2O, water [chloroplast] + 2 Oxidized ferredoxin [chloroplast] + [GL0501] MGDG(18:2(9Z,12Z)/16:2(7Z,10Z)), prokaryotic [chloroplastMembrane]
   Genes: LOC121981666 or LOC121985531

12. sn-2 acyl-lipid omega-3 desaturase, chloroplastic, EC 1.14.19.35
   O2, oxygen [chloroplast] + 2 H+, proton [chloroplast] + 2 Reduced ferredoxin [chloroplast] + [GL0501] MGDG(18:2(9Z,12Z)/16:2(7Z,10Z)), prokaryotic [chloroplastMembrane] => 2 H2O, water [chloroplast] + 2 Oxidized ferredoxin [chloroplast] + [GL0501] MGDG(18:2(9Z,12Z)/16:3(7Z,10Z,13Z)), prokaryotic [chloroplastMembrane]
   Genes: LOC122000948
   Evidence: PMID 15545277

13. sn-2 acyl-lipid omega-3 desaturase, chloroplastic, EC 1.14.19.35
   O2, oxygen [chloroplast] + 2 H+, proton [chloroplast] + 2 Reduced ferredoxin [chloroplast] + [GL0501] MGDG(18:2(9Z,12Z)/16:3(7Z,10Z,13Z)), prokaryotic [chloroplastMembrane] => 2 H2O, water [chloroplast] + 2 Oxidized ferredoxin [chloroplast] + [GL0501] MGDG(18:3(9Z,12Z,15Z)/16:3(7Z,10Z,13Z)), prokaryotic [chloroplastMembrane]
   Genes: LOC122000948
   Evidence: PMID 15545277

14. sn-2 acyl-lipid omega-3 desaturase, chloroplastic, EC 1.14.19.35
   O2, oxygen [chloroplast] + 2 H+, proton [chloroplast] + 2 Reduced ferredoxin [chloroplast] + [GL0501] MGDG(18:2(9Z,12Z)/16:2(7Z,10Z)), prokaryotic [chloroplastMembrane] => 2 H2O, water [chloroplast] + 2 Oxidized ferredoxin [chloroplast] + [GL0501] MGDG(18:3(9Z,12Z,15Z)/16:2(7Z,10Z)), prokaryotic [chloroplastMembrane]
   Genes: LOC122000948
   Evidence: PMID 15545277

15. sn-2 acyl-lipid omega-3 desaturase, chloroplastic, EC 1.14.19.35
   O2, oxygen [chloroplast] + 2 H+, proton [chloroplast] + 2 Reduced ferredoxin [chloroplast] + [GL0501] MGDG(18:3(9Z,12Z,15Z)/16:2(7Z,10Z)), prokaryotic [chloroplastMembrane] => 2 H2O, water [chloroplast] + 2 Oxidized ferredoxin [chloroplast] + [GL0501] MGDG(18:3(9Z,12Z,15Z)/16:3(7Z,10Z,13Z)), prokaryotic [chloroplastMembrane]
   Genes: LOC122000948
   Evidence: PMID 15545277

16. omega-6 fatty acid desaturase, chloroplastic, EC 1.14.19.23
   O2, oxygen [chloroplast] + 2 H+, proton [chloroplast] + 2 Reduced ferredoxin [chloroplast] + [GL0501] MGDG(18:1(9Z)/16:1(7Z)), prokaryotic [chloroplastMembrane] => 2 H2O, water [chloroplast] + 2 Oxidized ferredoxin [chloroplast] + [GL0501] MGDG(18:1(9Z)/16:2(7Z,10Z)), prokaryotic [chloroplastMembrane]
   Genes: LOC121981666 or LOC121985531

17. omega-6 fatty acid desaturase, chloroplastic, EC 1.14.19.23
   O2, oxygen [chloroplast] + 2 H+, proton [chloroplast] + 2 Reduced ferredoxin [chloroplast] + [GL0501] MGDG(18:1(9Z)/16:2(7Z,10Z)), prokaryotic [chloroplastMembrane] => 2 H2O, water [chloroplast] + 2 Oxidized ferredoxin [chloroplast] + [GL0501] MGDG(18:2(9Z,12Z)/16:2(7Z,10Z)), prokaryotic [chloroplastMembrane]
   Genes: LOC121981666 or LOC121985531

18. omega-6 fatty acid desaturase, chloroplastic, EC 1.14.19.23
   O2, oxygen [chloroplast] + 2 H+, proton [chloroplast] + 2 Reduced ferredoxin [chloroplast] + [GL0501] DGDG(18:1(9Z)/16:0), prokaryotic [chloroplastMembrane] => 2 H2O, water [chloroplast] + 2 Oxidized ferredoxin [chloroplast] + [GL0501] DGDG(18:2(9Z,12Z)/16:0), prokaryotic [chloroplastMembrane]
   Genes: LOC121981666 or LOC121985531

19. sn-2 acyl-lipid omega-3 desaturase, chloroplastic, EC 1.14.19.35
   O2, oxygen [chloroplast] + 2 H+, proton [chloroplast] + 2 Reduced ferredoxin [chloroplast] + [GL0501] DGDG(18:2(9Z,12Z)/16:0), prokaryotic [chloroplastMembrane] => 2 H2O, water [chloroplast] + 2 Oxidized ferredoxin [chloroplast] + [GL0501] DGDG(18:3(9Z,12Z,15Z)/16:0), prokaryotic [chloroplastMembrane]
   Genes: LOC122000948
   Evidence: PMID 15545277

20. omega-6 fatty acid desaturase, chloroplastic, EC 1.14.19.23
   O2, oxygen [chloroplast] + 2 H+, proton [chloroplast] + 2 Reduced ferredoxin [chloroplast] + [GL0501] DGDG(18:1(9Z)/16:2(7Z,10Z)), prokaryotic [chloroplastMembrane] => 2 H2O, water [chloroplast] + 2 Oxidized ferredoxin [chloroplast] + [GL0501] DGDG(18:2(9Z,12Z)/16:2(7Z,10Z)), prokaryotic [chloroplastMembrane]
   Genes: LOC121981666 or LOC121985531

21. sn-2 acyl-lipid omega-3 desaturase, chloroplastic, EC 1.14.19.35
   O2, oxygen [chloroplast] + 2 H+, proton [chloroplast] + 2 Reduced ferredoxin [chloroplast] + [GL0501] DGDG(18:2(9Z,12Z)/16:2(7Z,10Z)), prokaryotic [chloroplastMembrane] => 2 H2O, water [chloroplast] + 2 Oxidized ferredoxin [chloroplast] + [GL0501] DGDG(18:3(9Z,12Z,15Z)/16:2(7Z,10Z)), prokaryotic [chloroplastMembrane]
   Genes: LOC122000948
   Evidence: PMID 15545277

22. omega-6 fatty acid desaturase, chloroplastic, EC 1.14.19.23
   O2, oxygen [chloroplast] + 2 H+, proton [chloroplast] + 2 Reduced ferredoxin [chloroplast] + [GL0501] DGDG(16:1(7Z)/16:1(7Z)) [chloroplastMembrane] => 2 H2O, water [chloroplast] + 2 Oxidized ferredoxin [chloroplast] + [GL0501] DGDG(16:1(7Z)_16:2(7Z,10Z)) [chloroplastMembrane]
   Genes: LOC121981666 or LOC121985531

23. omega-6 fatty acid desaturase, chloroplastic, EC 1.14.19.23
   O2, oxygen [chloroplast] + 2 H+, proton [chloroplast] + 2 Reduced ferredoxin [chloroplast] + [GL0501] DGDG(16:1(7Z)_16:2(7Z,10Z)) [chloroplastMembrane] => 2 H2O, water [chloroplast] + 2 Oxidized ferredoxin [chloroplast] + [GL0501] DGDG(16:2(7Z,10Z)/16:2(7Z,10Z)) [chloroplastMembrane]
   Genes: LOC121981666 or LOC121985531

24. sn-2 acyl-lipid omega-3 desaturase, chloroplastic, EC 1.14.19.35
   O2, oxygen [chloroplast] + 2 H+, proton [chloroplast] + 2 Reduced ferredoxin [chloroplast] + [GL0501] DGDG(16:2(7Z,10Z)/16:2(7Z,10Z)) [chloroplastMembrane] => 2 H2O, water [chloroplast] + 2 Oxidized ferredoxin [chloroplast] + [GL0501] DGDG(16:2(7Z,10Z)/16:3(7Z,10Z,13Z)) [chloroplastMembrane]
   Genes: LOC122000948
   Evidence: PMID 15545277

25. sn-2 acyl-lipid omega-3 desaturase, chloroplastic, EC 1.14.19.35
   O2, oxygen [chloroplast] + 2 H+, proton [chloroplast] + 2 Reduced ferredoxin [chloroplast] + [GL0501] DGDG(18:2(9Z,12Z)/16:3(7Z,10Z,13Z)), prokaryotic [chloroplastMembrane] => 2 H2O, water [chloroplast] + 2 Oxidized ferredoxin [chloroplast] + [GL0501] DGDG(18:3(9Z,12Z,15Z)/16:3(7Z,10Z,13Z)), prokaryotic [chloroplastMembrane]
   Genes: LOC122000948
   Evidence: PMID 15545277